AGORA2 Streptococcus mutans U2A: Nucleotide salvage pathway
Organism: Streptococcus mutans U2A
4 reactions and 7 genes.

- Adenine + 5-Phospho-alpha-D-ribose 1-diphosphate => AMP + Diphosphate in the cytosol. Adenine Phosphoribosyltransferase (EC 2.4.2.7, 2.4.2.8), encoded by SMU86_RS05085 or WP_002299457.1. Rhea 16612; KEGG R00190; MetaNetX MNXR95482.
- Guanine + 5-Phospho-alpha-D-ribose 1-diphosphate => GMP + Diphosphate in the cytosol. Guanine Phosphoribosyltransferase (EC 2.4.2.22, 2.4.2.7, 2.4.2.8), encoded by hpt or SMU86_RS06720. Rhea 25427; KEGG R01229; MetaNetX MNXR100409.
- Hypoxanthine + 5-Phospho-alpha-D-ribose 1-diphosphate => IMP + Diphosphate in the cytosol. Hypoxanthine Phosphoribosyltransferase (Hypoxanthine) (EC 2.4.2.8), encoded by hpt or SMU86_RS06720. Rhea 17976; KEGG R01132; MetaNetX MNXR100752.
- 5-Phospho-alpha-D-ribose 1-diphosphate + uracil => Diphosphate + UMP in the cytosol. uracil phosphoribosyltransferase (EC 2.4.2.9), encoded by (SMU86_RS09335 or upp or SMU86_RS05260) and SMU86_RS05260. KEGG R00966; MetaNetX MNXR105142.